Cardiolipin Biosynthesis CL(16:0/22:5(4Z,7Z,10Z,13Z,16Z)/16:0/22:6(4Z,7Z,10Z,13Z,16Z,19Z)) (SMP0077545, PW078561)

Organism: Bos taurus
Category: Metabolic

Summary:
Cardiolipin (CL) is an important component of the inner mitochondrial membrane where it constitutes about 20% of the total lipid composition. It is essential for the optimal function of numerous enzymes that are involved in mitochondrial energy metabolism. (Wikipedia) Cardiolipin biosynthesis occurs mainly in the mitochondria, but there also exists an alternative synthesis route for CDP-diacylglycerol that takes place in the endoplasmic reticulum. This second route may supplement this pathway. All membrane-localized enzymes are coloured dark green in the image. First, dihydroxyacetone phosphate (or glycerone phosphate) from glycolysis is used by the cytosolic enzyme glycerol-3-phosphate dehydrogenase [NAD(+)] to synthesize sn-glycerol 3-phosphate. Second, the mitochondrial outer membrane enzyme glycerol-3-phosphate acyltransferase esterifies an acyl-group to the sn-1 position of sn-glycerol 3-phosphate to form 1-acyl-sn-glycerol 3-phosphate (lysophosphatidic acid or LPA). Third, the enzyme 1-acyl-sn-glycerol-3-phosphate acyltransferase converts LPA into phosphatidic acid (PA or 1,2-diacyl-sn-glycerol 3-phosphate) by esterifying an acyl-group to the sn-2 position of the glycerol backbone. PA is then transferred to the inner mitochondrial membrane to continue cardiolipin synthesis. Fourth, magnesium-dependent phosphatidate cytidylyltransferase catalyzes the conversion of PA into CDP-diacylglycerol. Fifth, CDP-diacylglycerol--glycerol-3-phosphate 3-phosphatidyltransferase synthesizes phosphatidylglycerophosphate (PGP). Sixth, phosphatidylglycerophosphatase and protein-tyrosine phosphatase dephosphorylates PGP to form phosphatidylglycerol (PG). Last, cardiolipin synthase catalyzes the synthesis of cardiolipin by transferring a phosphatidyl group from a second CDP-diacylglycerol to PG. It requires a divalent metal cation cofactor.

Steps:
1. NADH + Dihydroxyacetone phosphate + Hydrogen Ion => NAD + Glycerol 3-phosphate; catalysed by Glycerol-3-phosphate dehydrogenase [NAD(+)], cytoplasmic (GPD1)
2. Palmityl-CoA + Glycerol 3-phosphate => Coenzyme A + LPA(16:0/0:0); catalysed by Dihydroxyacetone phosphate acyltransferase (GNPAT)
3. Osbondoyl-CoA + LPA(16:0/0:0) => Coenzyme A + PA(16:0/22:5(4Z,7Z,10Z,13Z,16Z)); catalysed by 1-acyl-sn-glycerol-3-phosphate acyltransferase delta (AGPAT4)
4. Transport: PA(16:0/22:5(4Z,7Z,10Z,13Z,16Z)) [Mitochondrial Outer Membrane] => PA(16:0/22:5(4Z,7Z,10Z,13Z,16Z)) [Mitochondrial Inner Membrane]
5. PA(16:0/22:5(4Z,7Z,10Z,13Z,16Z)) + Cytidine triphosphate => CDP-DG(16:0/22:5(4Z,7Z,10Z,13Z,16Z)) + Pyrophosphate; catalysed by Phosphatidate cytidylyltransferase 2 (CDS2); EC 2.7.7.41
6. CDP-DG(16:0/22:5(4Z,7Z,10Z,13Z,16Z)) + Glycerol 3-phosphate => Cytidine monophosphate + PGP(16:0/22:5(4Z,7Z,10Z,13Z,16Z)); catalysed by CDP-diacylglycerol--glycerol-3-phosphate 3-phosphatidyltransferase, mitochondrial (PGS1); EC 2.7.8.5
7. Water + PGP(16:0/22:5(4Z,7Z,10Z,13Z,16Z)) => PG(16:0/22:5(4Z,7Z,10Z,13Z,16Z)) + Phosphate; catalysed by Protein tyrosine phosphatase, mitochondrial 1 (PTPMT1)
8. CDP-DG(16:0/22:6(4Z,7Z,10Z,13Z,16Z,19Z)) + PG(16:0/22:5(4Z,7Z,10Z,13Z,16Z)) => Cytidine monophosphate + CL(16:0/22:5(4Z,7Z,10Z,13Z,16Z)/16:0/22:6(4Z,7Z,10Z,13Z,16Z,19Z)); catalysed by CRLS1 protein (CRLS1)

Linked pathways:
Glycolysis via Dihydroxyacetone phosphate

Proteins:
Glycerol-3-phosphate dehydrogenase [NAD(+)], cytoplasmic (GPD1, Q5EA88); Phosphatidate cytidylyltransferase 2 (CDS2, A0JNC1); Dihydroxyacetone phosphate acyltransferase (GNPAT, A4IF87); CDP-diacylglycerol--glycerol-3-phosphate 3-phosphatidyltransferase, mitochondrial (PGS1, Q2KJ28); CRLS1 protein (CRLS1, A5PJS7); Protein tyrosine phosphatase, mitochondrial 1 (PTPMT1, Q2NKZ7); 1-acyl-sn-glycerol-3-phosphate acyltransferase delta (AGPAT4, Q5E9R2)

Metabolites:
CDP-DG(16:0/22:5(4Z,7Z,10Z,13Z,16Z)); CDP-DG(16:0/22:6(4Z,7Z,10Z,13Z,16Z,19Z)); CL(16:0/22:5(4Z,7Z,10Z,13Z,16Z)/16:0/22:6(4Z,7Z,10Z,13Z,16Z,19Z)); Coenzyme A; Cytidine monophosphate; Cytidine triphosphate; Dihydroxyacetone phosphate; Glycerol 3-phosphate; Hydrogen Ion; LPA(16:0/0:0); NAD; NADH; Osbondoyl-CoA; PA(16:0/22:5(4Z,7Z,10Z,13Z,16Z)); PG(16:0/22:5(4Z,7Z,10Z,13Z,16Z)); PGP(16:0/22:5(4Z,7Z,10Z,13Z,16Z)); Palmityl-CoA; Phosphate; Pyrophosphate; Water